Pathway: Carbon fixation in photosynthetic organisms - Coxiella endosymbiont of Amblyomma sculptum
KEGG pathway cend00710
Organism: Coxiella endosymbiont of Amblyomma sculptum (Prokaryotes > Bacteria > other Gammaproteobacteria > Coxiella)
Projected from a reference pathway through KEGG orthologs, so not all of it need apply to this organism.
Class: Metabolism > Energy metabolism

[Reductive pentose phosphate cycle (Calvin cycle) (module M00165, partly present)]
(1) CO2 + D-Ribulose 1,5-bisphosphate => 3-Phospho-D-glycerate. Reaction R00024. No gene is listed for this step.
(2) 3-Phospho-D-glycerate => 3-Phospho-D-glyceroyl phosphate. ATP + 3-Phospho-D-glycerate <=> ADP + 3-Phospho-D-glyceroyl phosphate (R01512, EC 2.7.2.3). Catalysed by phosphoglycerate kinase: EGQ50_00205.
(3) 3-Phospho-D-glyceroyl phosphate => D-Glyceraldehyde 3-phosphate. D-Glyceraldehyde 3-phosphate + Orthophosphate + NAD+ <=> 3-Phospho-D-glyceroyl phosphate + NADH + H+ (R01061, EC 1.2.1.12). Catalysed by glyceraldehyde 3-phosphate dehydrogenase (phosphorylating): gap (EGQ50_00210).
(4) D-Glyceraldehyde 3-phosphate <=> Glycerone phosphate (R01015, EC 5.3.1.1). Catalysed by triosephosphate isomerase (TIM): EGQ50_00685.
(5) D-Glyceraldehyde 3-phosphate + Glycerone phosphate => D-Fructose 1,6-bisphosphate. D-Fructose 1,6-bisphosphate <=> Glycerone phosphate + D-Glyceraldehyde 3-phosphate (R01068, EC 4.1.2.13). Catalysed by fructose-bisphosphate aldolase, class II: EGQ50_00195.
(6) D-Fructose 1,6-bisphosphate => D-Fructose 6-phosphate. Reaction R00762. No gene is listed for this step.
(7) D-Fructose 6-phosphate + D-Glyceraldehyde 3-phosphate <=> D-Erythrose 4-phosphate + D-Xylulose 5-phosphate (R01067, EC 2.2.1.1). Catalysed by transketolase: tkt (EGQ50_00215).
(8) D-Erythrose 4-phosphate + Glycerone phosphate => Sedoheptulose 1,7-bisphosphate. Sedoheptulose 1,7-bisphosphate <=> Glycerone phosphate + D-Erythrose 4-phosphate (R01829, EC 4.1.2.13). Catalysed by fructose-bisphosphate aldolase, class II: EGQ50_00195.
(9) From the product of step 7: D-Erythrose 4-phosphate + D-Fructose 6-phosphate => Sedoheptulose 7-phosphate + D-Glyceraldehyde 3-phosphate. Reaction R08575. No gene is listed for this step.
(10) From the product of step 8: Sedoheptulose 1,7-bisphosphate => Sedoheptulose 7-phosphate. Reaction R01845. No gene is listed for this step.
(11) Sedoheptulose 7-phosphate + D-Glyceraldehyde 3-phosphate <=> D-Ribose 5-phosphate + D-Xylulose 5-phosphate (R01641, EC 2.2.1.1). Catalysed by transketolase: tkt.
(12) D-Ribose 5-phosphate <=> D-Ribulose 5-phosphate (R01056, EC 5.3.1.6). Catalysed by ribose 5-phosphate isomerase A: rpiA (EGQ50_00120).
(13) From the product of step 11: D-Xylulose 5-phosphate => D-Ribulose 5-phosphate. D-Ribulose 5-phosphate <=> D-Xylulose 5-phosphate (R01529, EC 5.1.3.1). Catalysed by ribulose-phosphate 3-epimerase: rpe (EGQ50_00170).
(14) D-Ribulose 5-phosphate => D-Ribulose 1,5-bisphosphate. Reaction R01523. No gene is listed for this step.

[Further reactions]
  Oxaloacetate => (S)-Malate. (S)-Malate + NAD+ <=> Oxaloacetate + NADH + H+ (R00342, EC 1.1.1.37). Catalysed by malate dehydrogenase: EGQ50_02690.
  Oxaloacetate => Phosphoenolpyruvate. ATP + Oxaloacetate <=> ADP + Phosphoenolpyruvate + CO2 (R00341, EC 4.1.1.49). Catalysed by phosphoenolpyruvate carboxykinase (ATP): pckA (EGQ50_02970).
